Membrane Lipid Metabolism in an organism or community that the file does not name
Subsystem of iFS431_genes2 (IdunBurgos/Ruminiclostridium-cellullolyticum-model-final), a genome-scale metabolic model of an organism or community that the file does not name. It holds 4 reactions and 17 genes.
The model file names no subsystems; reactions are grouped by the subsystem or pathway that their identifiers have in BiGG, VMH, KEGG or MetaCyc, so a group may be only a fragment of its pathway.

1. Acetyl-CoA carboxylase, EC 6.4.1.2
   Acetyl-CoA + ATP C10H12N5O13P3 + Bicarbonate -> ADP C10H12N5O10P2 + H+ + Malonyl CoA C24H33N7O19P3S + Phosphate  (cell)
   Genes: Ccel_0932 and Ccel_0933 and Ccel_0934 and Ccel_0935 and Ccel_0936

2. Malonyl-CoA-ACP transacylase, EC 2.3.1.-, 2.3.1.0, 2.3.1.39
   ACP + Malonyl CoA C24H33N7O19P3S <-> Malonyl-[acyl-carrier protein] + Coenzyme A  (cell)
   Genes: Ccel_0683 or Ccel_0975

3. Beta-ketoacyl-ACP synthase, EC 2.3.1.-, 2.3.1.179, 2.3.1.180
   Acetyl-ACP + Malonyl-[acyl-carrier protein] + H+ -> ACP + Acetoacetyl-ACP + CO2  (cell)
   Genes: Ccel_0686 or Ccel_0866 or Ccel_0868 or Ccel_0682 or Ccel_1215 or Ccel_1628 or Ccel_2885 or Ccel_2887 or Ccel_0026 or Ccel_0659

4. Acetyl-CoA ACP transacylase, EC 2.3.1.-, 2.3.1.179, 2.3.1.180
   ACP + Acetyl-CoA <-> Acetyl-ACP + Coenzyme A  (cell)
   Genes: Ccel_0686 or Ccel_0866 or Ccel_0868 or Ccel_0682 or Ccel_1215 or Ccel_1628 or Ccel_2885 or Ccel_2887 or Ccel_0026 or Ccel_0659

Genes: Ccel_0932, Ccel_0933, Ccel_0934, Ccel_0935, Ccel_0936, Ccel_0683, Ccel_0975, Ccel_0686, Ccel_0866, Ccel_0868, Ccel_0682, Ccel_1215, Ccel_1628, Ccel_2885, Ccel_2887, Ccel_0026, Ccel_0659